Reactions with no subsystem in Latilactobacillus curvatus (part 2 of 2)
Subsystem of Latilactobacillus_curvatus_ELA214002__testmultiplegenomes.RAST.fbamodel (TheMEMOLab/SalmonMicrobialGenomeAtlas_SMGA), a genome-scale metabolic model of Latilactobacillus curvatus. It holds 198 reactions and 173 genes.

- 24 UDP-N-acetylglucosamine + Anteisopentadecanoyllipoteichoic acid (n=24), linked, unsubstituted <-> 24 UDP + Anteisopentadecanoyllipoteichoic acid (n=24), linked, N-acetyl-D-glucosamine in the cytosol_0. anteisopentadecanoyl-lipoteichoic acid synthesis (n=24), linked, N-acetylglucosamine substituted (EC 2.7.8.-), encoded by Latilactobacillus_curvatus_ELA214002__testmultiplegenomes.RAST.CDS.415.
- ATP + 1,2-Diacyl-sn-glycerol dioctadec-11-enoyl <-> ADP + 1,2-dioctadec-11-enoyl-sn-glycerol 3-phosphate in the cytosol_0. diacylglycerol kinase (n-C18:1) (EC 2.7.1.107), encoded by Latilactobacillus_curvatus_ELA214002__testmultiplegenomes.RAST.CDS.1714.
- CTP + 1,2-dioctadec-11-enoyl-sn-glycerol 3-phosphate -> PPi + H+ + CDP-1,2-dioctadec-11-enoylglycerol in the cytosol_0. CDP-diacylglycerol synthetase (n-C18:1) (EC 2.7.7.41), encoded by Latilactobacillus_curvatus_ELA214002__testmultiplegenomes.RAST.CDS.1458.
- ATP + 1,2-Diacyl-sn-glycerol dihexadecanoyl -> ADP + 1,2-dihexadecanoyl-sn-glycerol 3-phosphate in the cytosol_0. diacylglycerol kinase (n-C16:0) (EC 2.7.1.107), encoded by Latilactobacillus_curvatus_ELA214002__testmultiplegenomes.RAST.CDS.1714.
- CTP + 1,2-dihexadecanoyl-sn-glycerol 3-phosphate -> PPi + H+ + CDP-1,2-dihexadecanoylglycerol in the cytosol_0. CDP-diacylglycerol synthetase (n-C16:0) (EC 2.7.7.41), encoded by Latilactobacillus_curvatus_ELA214002__testmultiplegenomes.RAST.CDS.1458.
- ATP + NH3 + Undecaprenyl-diphospho-N-acetylmuramoyl-(N-acetylglucosamine)-L-alanyl-D-glutamyl-L-lysyl-D-alanyl-D-alanine -> ADP + Phosphate + H+ + Undecaprenyl-diphospho-N-acetylmuramoyl-(N-acetylglucosamine)-L-alanyl-D-glutaminyl-L-lysyl-D-alanyl-D-alanine in the cytosol_0. Undecaprenyl-diphospho-N-acetylmuramoyl-(N-acetylglucosamine)- (EC 6.3.1.2), encoded by Latilactobacillus_curvatus_ELA214002__testmultiplegenomes.RAST.CDS.720.
- H+ + dATP + GMP <-> GDP + dADP in the cytosol_0. guanylate kinase (GMP:dATP), encoded by Latilactobacillus_curvatus_ELA214002__testmultiplegenomes.RAST.CDS.481 or Latilactobacillus_curvatus_ELA214002__testmultiplegenomes.RAST.CDS.1756.
- H2O + Brachiose -> 2 D-Glucose in the cytosol_0. Isomaltose 6-alpha-D-glucanohydrolase (EC 3.2.1.10), encoded by Latilactobacillus_curvatus_ELA214002__testmultiplegenomes.RAST.CDS.1852.
- H2O + Maltotetraose <-> D-Glucose + Amylotriose in the cytosol_0. Maltodextrin glucosidase (maltotetraose), encoded by Latilactobacillus_curvatus_ELA214002__testmultiplegenomes.RAST.CDS.1852.
- H2O + Maltoheptaose <-> D-Glucose + Maltohexaose in the cytosol_0. Maltodextrin glucosidase (maltoheptaose), encoded by Latilactobacillus_curvatus_ELA214002__testmultiplegenomes.RAST.CDS.1852.
- -> RNA transcription in the cytosol_0. RNA transcription, encoded by Latilactobacillus_curvatus_ELA214002__testmultiplegenomes.RAST.CDS.1794 and Latilactobacillus_curvatus_ELA214002__testmultiplegenomes.RAST.CDS.850 and (Latilactobacillus_curvatus_ELA214002__testmultiplegenomes.RAST.CDS.627 or Latilactobacillus_curvatus_ELA214002__testmultiplegenomes.RAST.CDS.1320 or Latilactobacillus_curvatus_ELA214002__testmultiplegenomes.RAST.CDS.1321) and Latilactobacillus_curvatus_ELA214002__testmultiplegenomes.RAST.CDS.1707 and Latilactobacillus_curvatus_ELA214002__testmultiplegenomes.RAST.CDS.849 and Latilactobacillus_curvatus_ELA214002__testmultiplegenomes.RAST.CDS.1632 and Latilactobacillus_curvatus_ELA214002__testmultiplegenomes.RAST.CDS.503 and Latilactobacillus_curvatus_ELA214002__testmultiplegenomes.RAST.CDS.1354 and (Latilactobacillus_curvatus_ELA214002__testmultiplegenomes.RAST.CDS.1320 or Latilactobacillus_curvatus_ELA214002__testmultiplegenomes.RAST.CDS.1321 or Latilactobacillus_curvatus_ELA214002__testmultiplegenomes.RAST.CDS.627).
- H2O + two linked disacharide pentapeptide and tetrapeptide murein units (uncrosslinked, middle of chain) <-> D-Alanine + two linked disacharide tetrapeptide murein units (uncrosslinked, middle of chain) in the cytosol_0. murein D,D-carboxypeptidase (murein5p4p) (periplasm) (EC 3.4.16.4), encoded by Latilactobacillus_curvatus_ELA214002__testmultiplegenomes.RAST.CDS.996 or Latilactobacillus_curvatus_ELA214002__testmultiplegenomes.RAST.CDS.279.
- 24 ATP + 24 D-Alanine + Myristoyllipoteichoic acid (n=24), linked, unsubstituted -> 24 PPi + 24 AMP + 50 H+ + Myristoyllipoteichoic acid (n=24), linked, D-alanine substituted in the cytosol_0. myristoyl-lipoteichoic acid synthesis (n=24), unlinked, D-alanine substituted, encoded by Latilactobacillus_curvatus_ELA214002__testmultiplegenomes.RAST.CDS.188.
- 24 ATP + 24 D-Alanine + Isopentadecanoyllipoteichoic acid (n=24), linked, unsubstituted -> 24 PPi + 24 AMP + 48 H+ + Isopentadecanoyllipoteichoic acid (n=24), linked, D-alanine substituted in the cytosol_0. isopentadecanoyl-lipoteichoic acid synthesis (n=24), unlinked, D-alanine substituted, encoded by Latilactobacillus_curvatus_ELA214002__testmultiplegenomes.RAST.CDS.188.
- 24 ATP + 24 D-Alanine + Isotetradecanoyllipoteichoic acid (n=24), linked, unsubstituted -> 24 PPi + 24 AMP + 48 H+ + Isotetradecanoyllipoteichoic acid (n=24), linked, D-alanine substituted in the cytosol_0. isotetradecanoyl-lipoteichoic acid synthesis (n=24), unlinked, D-alanine substituted, encoded by Latilactobacillus_curvatus_ELA214002__testmultiplegenomes.RAST.CDS.188.
- H2O + UDP-N-acetylmuramoyl-L-alanyl-D-gamma-glutamyl-meso-2,6-diaminopimelate-D-alanine <-> D-Alanine + UDP-N-acetylmuramoyl-L-alanyl-D-gamma-glutamyl-meso-2-6-diaminopimelate in the cytosol_0. UDP-N-acetylmuramoyl-L-alanyl-D-gamma-glutamyl-meso-2,6-diaminopimelate-D-alanine L,D-carboxypeptidase, encoded by Latilactobacillus_curvatus_ELA214002__testmultiplegenomes.RAST.CDS.1060.
- 24 ATP + 24 D-Alanine + Palmitoyllipoteichoic acid (n=24), linked, unsubstituted -> 24 PPi + 24 AMP + 48 H+ + Palmitoyllipoteichoic acid (n=24), linked, D-alanine substituted in the cytosol_0. palmitoyl-lipoteichoic acid synthesis (n=24), unlinked, D-alanine substituted, encoded by Latilactobacillus_curvatus_ELA214002__testmultiplegenomes.RAST.CDS.188.
- 24 ATP + 24 D-Alanine + Isohexadecanoyllipoteichoic acid (n=24), linked, unsubstituted -> 24 PPi + 24 AMP + 48 H+ + Isohexadecanoyllipoteichoic acid (n=24), linked, D-alanine substituted in the cytosol_0. isohexadecanoyl-lipoteichoic acid synthesis (n=24), unlinked, D-alanine substituted, encoded by Latilactobacillus_curvatus_ELA214002__testmultiplegenomes.RAST.CDS.188.
- 24 ATP + 24 D-Alanine + Anteisopentadecanoyllipoteichoic acid (n=24), linked, unsubstituted -> 24 PPi + 24 AMP + 47 H+ + Anteisopentadecanoyllipoteichoic acid (n=24), linked, D-alanine substituted in the cytosol_0. anteisopentadecanoyl-lipoteichoic acid synthesis (n=24), unlinked, D-alanine substituted, encoded by Latilactobacillus_curvatus_ELA214002__testmultiplegenomes.RAST.CDS.188.
- 45 ATP + 45 D-Alanine + Prenol-45n teichoic acid -> 45 PPi + 45 AMP + 90 H+ + Prenol-45n teichoic acid-alanine substituted in the cytosol_0. D-alanine-poly(phosphoribitol) ligase (EC 6.1.1.13), encoded by Latilactobacillus_curvatus_ELA214002__testmultiplegenomes.RAST.CDS.189 and Latilactobacillus_curvatus_ELA214002__testmultiplegenomes.RAST.CDS.191 and Latilactobacillus_curvatus_ELA214002__testmultiplegenomes.RAST.CDS.188 and Latilactobacillus_curvatus_ELA214002__testmultiplegenomes.RAST.CDS.190.
- 24 ATP + 24 D-Alanine + Isoheptadecanoyllipoteichoic acid (n=24), linked, unsubstituted -> 24 PPi + 24 AMP + 48 H+ + Isoheptadecanoyllipoteichoic acid (n=24), linked, D-alanine substituted in the cytosol_0. isoheptadecanoyl-lipoteichoic acid synthesis (n=24), unlinked, D-alanine substituted, encoded by Latilactobacillus_curvatus_ELA214002__testmultiplegenomes.RAST.CDS.188.
- H2O + two disacharide linked murein units, pentapeptide crosslinked tetrapeptide (A2pm->D-ala) (middle of chain) <-> D-Alanine + two disacharide linked murein units, tetrapeptide corsslinked tetrapeptide (A2pm->D-ala) (middle of chain) in the cytosol_0. murein D,D-carboxypeptidase (murein5px4p) (periplasm) (EC 3.4.16.4), encoded by Latilactobacillus_curvatus_ELA214002__testmultiplegenomes.RAST.CDS.996 or Latilactobacillus_curvatus_ELA214002__testmultiplegenomes.RAST.CDS.279.
- 24 ATP + 24 D-Alanine + Anteisoheptadecanoyllipoteichoic acid (n=24), linked, unsubstituted -> 24 PPi + 24 AMP + 48 H+ + Anteisoheptadecanoyllipoteichoic acid (n=24), linked, D-alanine substituted in the cytosol_0. anteisoheptadecanoyl-lipoteichoic acid synthesis (n=24), unlinked, D-alanine substituted, encoded by Latilactobacillus_curvatus_ELA214002__testmultiplegenomes.RAST.CDS.188.
- 24 ATP + 24 D-Alanine + Stearoyllipoteichoic acid (n=24), linked, unsubstituted -> 24 PPi + 24 AMP + 48 H+ + Stearoyllipoteichoic acid (n=24), linked, D-alanine substituted in the cytosol_0. stearoyl-lipoteichoic acid synthesis (n=24), unlinked, D-alanine substituted, encoded by Latilactobacillus_curvatus_ELA214002__testmultiplegenomes.RAST.CDS.188.
- Acetyl-CoA + Maltose -> CoA + Acetyl-maltose in the cytosol_0. Acetyl-CoA:maltose O-acetyltransferase (EC 2.3.1.79), encoded by Latilactobacillus_curvatus_ELA214002__testmultiplegenomes.RAST.CDS.835.
- H2O + Ala-Leu -> L-Alanine + L-Leucine in the cytosol_0. aminopeptidase (EC 3.4.13.18), encoded by Latilactobacillus_curvatus_ELA214002__testmultiplegenomes.RAST.CDS.1685.
- -> Protein biosynthesis in the cytosol_0. Protein biosynthesis, encoded by (Latilactobacillus_curvatus_ELA214002__testmultiplegenomes.RAST.CDS.791 and Latilactobacillus_curvatus_ELA214002__testmultiplegenomes.RAST.CDS.1633 and (Latilactobacillus_curvatus_ELA214002__testmultiplegenomes.RAST.CDS.319 or Latilactobacillus_curvatus_ELA214002__testmultiplegenomes.RAST.CDS.771) and Latilactobacillus_curvatus_ELA214002__testmultiplegenomes.RAST.CDS.792 and Latilactobacillus_curvatus_ELA214002__testmultiplegenomes.RAST.CDS.492 and Latilactobacillus_curvatus_ELA214002__testmultiplegenomes.RAST.CDS.1329 and Latilactobacillus_curvatus_ELA214002__testmultiplegenomes.RAST.CDS.1355 and Latilactobacillus_curvatus_ELA214002__testmultiplegenomes.RAST.CDS.1361 and Latilactobacillus_curvatus_ELA214002__testmultiplegenomes.RAST.CDS.1545 and Latilactobacillus_curvatus_ELA214002__testmultiplegenomes.RAST.CDS.1335 and Latilactobacillus_curvatus_ELA214002__testmultiplegenomes.RAST.CDS.1640 and Latilactobacillus_curvatus_ELA214002__testmultiplegenomes.RAST.CDS.1328 and Latilactobacillus_curvatus_ELA214002__testmultiplegenomes.RAST.CDS.1333 and Latilactobacillus_curvatus_ELA214002__testmultiplegenomes.RAST.CDS.1341 and Latilactobacillus_curvatus_ELA214002__testmultiplegenomes.RAST.CDS.1013 and Latilactobacillus_curvatus_ELA214002__testmultiplegenomes.RAST.CDS.294 and Latilactobacillus_curvatus_ELA214002__testmultiplegenomes.RAST.CDS.1014 and Latilactobacillus_curvatus_ELA214002__testmultiplegenomes.RAST.CDS.1336 and Latilactobacillus_curvatus_ELA214002__testmultiplegenomes.RAST.CDS.1343 and Latilactobacillus_curvatus_ELA214002__testmultiplegenomes.RAST.CDS.555 and Latilactobacillus_curvatus_ELA214002__testmultiplegenomes.RAST.CDS.1613 and Latilactobacillus_curvatus_ELA214002__testmultiplegenomes.RAST.CDS.180 and Latilactobacillus_curvatus_ELA214002__testmultiplegenomes.RAST.CDS.981 and Latilactobacillus_curvatus_ELA214002__testmultiplegenomes.RAST.CDS.1543 and Latilactobacillus_curvatus_ELA214002__testmultiplegenomes.RAST.CDS.1297 and Latilactobacillus_curvatus_ELA214002__testmultiplegenomes.RAST.CDS.1338 and Latilactobacillus_curvatus_ELA214002__testmultiplegenomes.RAST.CDS.1642 and Latilactobacillus_curvatus_ELA214002__testmultiplegenomes.RAST.CDS.1339 and Latilactobacillus_curvatus_ELA214002__testmultiplegenomes.RAST.CDS.485 and (Latilactobacillus_curvatus_ELA214002__testmultiplegenomes.RAST.CDS.732 or Latilactobacillus_curvatus_ELA214002__testmultiplegenomes.RAST.CDS.936) and Latilactobacillus_curvatus_ELA214002__testmultiplegenomes.RAST.CDS.1324 and Latilactobacillus_curvatus_ELA214002__testmultiplegenomes.RAST.CDS.1400 and Latilactobacillus_curvatus_ELA214002__testmultiplegenomes.RAST.CDS.519 and Latilactobacillus_curvatus_ELA214002__testmultiplegenomes.RAST.CDS.1351 and Latilactobacillus_curvatus_ELA214002__testmultiplegenomes.RAST.CDS.263 and Latilactobacillus_curvatus_ELA214002__testmultiplegenomes.RAST.CDS.269 and Latilactobacillus_curvatus_ELA214002__testmultiplegenomes.RAST.CDS.466 and Latilactobacillus_curvatus_ELA214002__testmultiplegenomes.RAST.CDS.1345 and Latilactobacillus_curvatus_ELA214002__testmultiplegenomes.RAST.CDS.1718 and Latilactobacillus_curvatus_ELA214002__testmultiplegenomes.RAST.CDS.1544 and Latilactobacillus_curvatus_ELA214002__testmultiplegenomes.RAST.CDS.1332 and Latilactobacillus_curvatus_ELA214002__testmultiplegenomes.RAST.CDS.1644 and Latilactobacillus_curvatus_ELA214002__testmultiplegenomes.RAST.CDS.468 and Latilactobacillus_curvatus_ELA214002__testmultiplegenomes.RAST.CDS.1074 and Latilactobacillus_curvatus_ELA214002__testmultiplegenomes.RAST.CDS.1330 and Latilactobacillus_curvatus_ELA214002__testmultiplegenomes.RAST.CDS.772 and Latilactobacillus_curvatus_ELA214002__testmultiplegenomes.RAST.CDS.59 and Latilactobacillus_curvatus_ELA214002__testmultiplegenomes.RAST.CDS.969 and Latilactobacillus_curvatus_ELA214002__testmultiplegenomes.RAST.CDS.1344 and Latilactobacillus_curvatus_ELA214002__testmultiplegenomes.RAST.CDS.1331 and Latilactobacillus_curvatus_ELA214002__testmultiplegenomes.RAST.CDS.945 and Latilactobacillus_curvatus_ELA214002__testmultiplegenomes.RAST.CDS.1829 and Latilactobacillus_curvatus_ELA214002__testmultiplegenomes.RAST.CDS.1347 and Latilactobacillus_curvatus_ELA214002__testmultiplegenomes.RAST.CDS.941 and Latilactobacillus_curvatus_ELA214002__testmultiplegenomes.RAST.CDS.1086 and Latilactobacillus_curvatus_ELA214002__testmultiplegenomes.RAST.CDS.1362 and Latilactobacillus_curvatus_ELA214002__testmultiplegenomes.RAST.CDS.235 and Latilactobacillus_curvatus_ELA214002__testmultiplegenomes.RAST.CDS.1342 and Latilactobacillus_curvatus_ELA214002__testmultiplegenomes.RAST.CDS.1292 and Latilactobacillus_curvatus_ELA214002__testmultiplegenomes.RAST.CDS.1353 and Latilactobacillus_curvatus_ELA214002__testmultiplegenomes.RAST.CDS.1337 and Latilactobacillus_curvatus_ELA214002__testmultiplegenomes.RAST.CDS.1711 and Latilactobacillus_curvatus_ELA214002__testmultiplegenomes.RAST.CDS.1710 and Latilactobacillus_curvatus_ELA214002__testmultiplegenomes.RAST.CDS.1352 and Latilactobacillus_curvatus_ELA214002__testmultiplegenomes.RAST.CDS.200 and Latilactobacillus_curvatus_ELA214002__testmultiplegenomes.RAST.CDS.1340 and Latilactobacillus_curvatus_ELA214002__testmultiplegenomes.RAST.CDS.523 and Latilactobacillus_curvatus_ELA214002__testmultiplegenomes.RAST.CDS.1275 and Latilactobacillus_curvatus_ELA214002__testmultiplegenomes.RAST.CDS.1346 and Latilactobacillus_curvatus_ELA214002__testmultiplegenomes.RAST.CDS.795 and Latilactobacillus_curvatus_ELA214002__testmultiplegenomes.RAST.CDS.1465 and Latilactobacillus_curvatus_ELA214002__testmultiplegenomes.RAST.CDS.1334 and Latilactobacillus_curvatus_ELA214002__testmultiplegenomes.RAST.CDS.1323 and Latilactobacillus_curvatus_ELA214002__testmultiplegenomes.RAST.CDS.1368) or Latilactobacillus_curvatus_ELA214002__testmultiplegenomes.RAST.CDS.1373 or Latilactobacillus_curvatus_ELA214002__testmultiplegenomes.RAST.CDS.940 or Latilactobacillus_curvatus_ELA214002__testmultiplegenomes.RAST.CDS.946.
- NADP + GDP-L-rhamnose <-> NADPH + H+ + GDP-4-oxo-L-rhamnose in the cytosol_0. dTDP-6-deoxy-L-mannose:NADP+ 4-oxidoreductase (EC 1.1.1.133), encoded by Latilactobacillus_curvatus_ELA214002__testmultiplegenomes.RAST.CDS.1148 or Latilactobacillus_curvatus_ELA214002__testmultiplegenomes.RAST.CDS.1513 or Latilactobacillus_curvatus_ELA214002__testmultiplegenomes.RAST.CDS.1879 or Latilactobacillus_curvatus_ELA214002__testmultiplegenomes.RAST.CDS.27 or Latilactobacillus_curvatus_ELA214002__testmultiplegenomes.RAST.CDS.1946.
- H2O + N-Acetyl-D-glucosamine(anhydrous)N-Acetylmuramyl-tripeptide <-> L-alanine-D-glutamate-meso-2,6-diaminoheptanedioate + N-Acetyl-D-glucosamine(anhydrous)N-Acetylmuramic acid in the cytosol_0. N-Acetyl-D-glucosamine(anhydrous)N-Acetylmuramyl-tripeptide amidase, encoded by Latilactobacillus_curvatus_ELA214002__testmultiplegenomes.RAST.CDS.1771 or Latilactobacillus_curvatus_ELA214002__testmultiplegenomes.RAST.CDS.1277.
- H2O + 1,6-anhydrous-N-Acetylmuramyl-tripeptide <-> L-alanine-D-glutamate-meso-2,6-diaminoheptanedioate + 1,6-anhydrous-N-Acetylmuramate in the cytosol_0. anhydrous-N-Acetylmuramyl-tripeptide amidase, encoded by Latilactobacillus_curvatus_ELA214002__testmultiplegenomes.RAST.CDS.1277 or Latilactobacillus_curvatus_ELA214002__testmultiplegenomes.RAST.CDS.1771.
- H2O + 1,6-anhydrous-N-Acetylmuramyl-tetrapeptide <-> L-alanine-D-glutamate-meso-2,6-diaminoheptanedioate-D-alanine + 1,6-anhydrous-N-Acetylmuramate in the cytosol_0. anhydrous-N-Acetylmuramyl-tetrapeptide amidase, encoded by Latilactobacillus_curvatus_ELA214002__testmultiplegenomes.RAST.CDS.1277 or Latilactobacillus_curvatus_ELA214002__testmultiplegenomes.RAST.CDS.1771.
- ATP + 1,2-Diisohexadecanoyl-sn-glycerol -> ADP + 1,2-diisohexadecanoyl-sn-glycerol 3-phosphate in the cytosol_0. isohexadecanoyl-Diacylglycerol kinase (EC 2.7.1.107), encoded by Latilactobacillus_curvatus_ELA214002__testmultiplegenomes.RAST.CDS.1714.
- CTP + 1,2-diisohexadecanoyl-sn-glycerol 3-phosphate -> PPi + H+ + CDP-1,2-diisohexadecanoylglycerol in the cytosol_0. isohexadecanoyl-phosphatidate cytidylyltransferase (EC 2.7.7.41), encoded by Latilactobacillus_curvatus_ELA214002__testmultiplegenomes.RAST.CDS.1458.
- H2O + 2-Acyl-sn-glycero-3-phosphoglycerol tetradec-7-enoyl -> H+ + Glycerophosphoglycerol + tetradecenoate in the cytosol_0. Lysophospholipase L2 (2-acylglycerophosphoglycerol, n-C14:1) (EC 3.1.1.5), encoded by Latilactobacillus_curvatus_ELA214002__testmultiplegenomes.RAST.CDS.1824 or Latilactobacillus_curvatus_ELA214002__testmultiplegenomes.RAST.CDS.1825.
- ATP + 1,2-Diacyl-sn-glycerol dioctadecanoyl -> ADP + 1,2-dioctadecanoyl-sn-glycerol 3-phosphate in the cytosol_0. diacylglycerol kinase (n-C18:0) (EC 2.7.1.107), encoded by Latilactobacillus_curvatus_ELA214002__testmultiplegenomes.RAST.CDS.1714.
- CTP + 1,2-dioctadecanoyl-sn-glycerol 3-phosphate -> PPi + H+ + CDP-1,2-dioctadecanoylglycerol in the cytosol_0. CDP-diacylglycerol synthetase (n-C18:0) (EC 2.7.7.41), encoded by Latilactobacillus_curvatus_ELA214002__testmultiplegenomes.RAST.CDS.1458.
- H2O + 1,3-Bisphospho-D-glycerate -> Phosphate + H+ + 3-Phosphoglycerate in the cytosol_0. 3-Phospho-D-glyceroyl phosphate phosphohydrolase (EC 3.6.1.7), encoded by Latilactobacillus_curvatus_ELA214002__testmultiplegenomes.RAST.CDS.776.
- ATP + D-Fructose -> ADP + H+ + D-fructose-6-phosphate in the cytosol_0. ATP:D-fructose 6-phosphotransferase (EC 2.7.1.1, 2.7.1.4), encoded by Latilactobacillus_curvatus_ELA214002__testmultiplegenomes.RAST.CDS.1848 or Latilactobacillus_curvatus_ELA214002__testmultiplegenomes.RAST.CDS.1550.
- D-glucose-6-phosphate <-> D-fructose-6-phosphate in the cytosol_0. D glucose 6 phosphate aldose ketose isomerase (EC 5.3.1.9), encoded by Latilactobacillus_curvatus_ELA214002__testmultiplegenomes.RAST.CDS.646.
- D-mannose-6-phosphate <-> D-fructose-6-phosphate in the cytosol_0. D mannose 6 phosphate aldose ketose isomerase (EC 5.3.1.8), encoded by Latilactobacillus_curvatus_ELA214002__testmultiplegenomes.RAST.CDS.610.
- H2O + Arbutin-6P <-> D-glucose-6-phosphate + Quinol in the cytosol_0. Arbutin 6-phosphate glucohydrolase (EC 3.2.1.86), encoded by Latilactobacillus_curvatus_ELA214002__testmultiplegenomes.RAST.CDS.1610 or Latilactobacillus_curvatus_ELA214002__testmultiplegenomes.RAST.CDS.1238 or Latilactobacillus_curvatus_ELA214002__testmultiplegenomes.RAST.CDS.1811 or Latilactobacillus_curvatus_ELA214002__testmultiplegenomes.RAST.CDS.913.
- H2O + Salicin-6P -> D-glucose-6-phosphate + Saligenin in the cytosol_0. 6 phospho beta glucosidase, encoded by Latilactobacillus_curvatus_ELA214002__testmultiplegenomes.RAST.CDS.1610 or Latilactobacillus_curvatus_ELA214002__testmultiplegenomes.RAST.CDS.1238 or Latilactobacillus_curvatus_ELA214002__testmultiplegenomes.RAST.CDS.1811 or Latilactobacillus_curvatus_ELA214002__testmultiplegenomes.RAST.CDS.913.
- ATP + 1,2-Diisoheptadecanoyl-sn-glycerol <-> ADP + 1,2-diisoheptadecanoyl-sn-glycerol 3-phosphate in the cytosol_0. isoheptadecanoyl-Diacylglycerol kinase (EC 2.7.1.107), encoded by Latilactobacillus_curvatus_ELA214002__testmultiplegenomes.RAST.CDS.1714.
- CTP + 1,2-diisoheptadecanoyl-sn-glycerol 3-phosphate -> PPi + H+ + CDP-1,2-diisoheptadecanoylglycerol in the cytosol_0. isoheptadecanoyl-phosphatidate cytidylyltransferase (EC 2.7.7.41), encoded by Latilactobacillus_curvatus_ELA214002__testmultiplegenomes.RAST.CDS.1458.
- 24 UDP-N-acetylglucosamine + Isopentadecanoyllipoteichoic acid (n=24), linked, unsubstituted <-> 24 UDP + Isopentadecanoyllipoteichoic acid (n=24), linked, N-acetyl-D-glucosamine in the cytosol_0. isopentadecanoyl-lipoteichoic acid synthesis (n=24), linked, N-acetylglucosamine substituted (EC 2.7.8.-), encoded by Latilactobacillus_curvatus_ELA214002__testmultiplegenomes.RAST.CDS.415.
- H2O + 5-Hydroxyisourate -> CO2 + H+ + (R)-Allantoin in the cytosol_0. rxn04132, encoded by unknown gene.
- ATP + 1,2-Dianteisopentadecanoyl-sn-glycerol <-> ADP + 1,2-dianteisopentadecanoyl-sn-glycerol 3-phosphate in the cytosol_0. anteisopentadecanoyl-Diacylglycerol kinase (EC 2.7.1.107), encoded by Latilactobacillus_curvatus_ELA214002__testmultiplegenomes.RAST.CDS.1714.
- CTP + 1,2-dianteisopentadecanoyl-sn-glycerol 3-phosphate -> PPi + H+ + CDP-1,2-dianteisopentadecanoylglycerol in the cytosol_0. anteisopentadecanoyl-phosphatidate cytidylyltransferase (EC 2.7.7.41), encoded by Latilactobacillus_curvatus_ELA214002__testmultiplegenomes.RAST.CDS.1458.
- H2O + dIMP -> Phosphate + Deoxyinosine in the cytosol_0. 5'-nucleotidase (dIMP) (EC 3.1.3.5), encoded by Latilactobacillus_curvatus_ELA214002__testmultiplegenomes.RAST.CDS.386.
- H2O + 2-Acyl-sn-glycero-3-phosphoethanolamine tetradec-7-enoyl -> H+ + Glycerophosphoethanolamine + tetradecenoate in the cytosol_0. Lysophospholipase L2 (2-acylglycerophosphoethanolamine, n-C14:1) (EC 3.1.1.5), encoded by Latilactobacillus_curvatus_ELA214002__testmultiplegenomes.RAST.CDS.1824 or Latilactobacillus_curvatus_ELA214002__testmultiplegenomes.RAST.CDS.1825.
- Isopentenyldiphosphate + pendp -> PPi + H+ + all-trans-Hexaprenyl diphosphate in the cytosol_0. PPTT (EC 2.5.1.-, 2.5.1.33), encoded by Latilactobacillus_curvatus_ELA214002__testmultiplegenomes.RAST.CDS.931 or Latilactobacillus_curvatus_ELA214002__testmultiplegenomes.RAST.CDS.930.
- Isopentenyldiphosphate + all-trans-Hexaprenyl diphosphate -> PPi + H+ + all-trans-Heptaprenyl diphosphate in the cytosol_0. trans-hexaprenyltranstransferase (EC 2.5.1.-, 2.5.1.30), encoded by Latilactobacillus_curvatus_ELA214002__testmultiplegenomes.RAST.CDS.931 and Latilactobacillus_curvatus_ELA214002__testmultiplegenomes.RAST.CDS.930.
- Isopentenyldiphosphate + all-trans-Heptaprenyl diphosphate -> PPi + Farnesylfarnesylgeraniol + H+ in the cytosol_0. rxn12008 (EC 2.5.1.-), encoded by unknown gene.
- 24 UDP-N-acetylglucosamine + Stearoyllipoteichoic acid (n=24), linked, unsubstituted <-> 24 UDP + Stearoyllipoteichoic acid (n=24), linked, N-acetyl-D-glucosamine in the cytosol_0. stearoyl-lipoteichoic acid synthesis (n=24), linked, N-acetylglucosamine substituted (EC 2.7.8.-), encoded by Latilactobacillus_curvatus_ELA214002__testmultiplegenomes.RAST.CDS.415.
- 24 UDP-N-acetylglucosamine + Isohexadecanoyllipoteichoic acid (n=24), linked, unsubstituted <-> 24 UDP + Isohexadecanoyllipoteichoic acid (n=24), linked, N-acetyl-D-glucosamine in the cytosol_0. isohexadecanoyl-lipoteichoic acid synthesis (n=24), linked, N-acetylglucosamine substituted (EC 2.7.8.-), encoded by Latilactobacillus_curvatus_ELA214002__testmultiplegenomes.RAST.CDS.415.
- H2O + 2-tetradec-7-enoyl-sn-glycerol 3-phosphate -> 2 H+ + Glycerol-3-phosphate + tetradecenoate in the cytosol_0. Lysophospholipase L2 (2-acylglycerophosphotidate, n-C14:1) (EC 3.1.1.5), encoded by Latilactobacillus_curvatus_ELA214002__testmultiplegenomes.RAST.CDS.1824 or Latilactobacillus_curvatus_ELA214002__testmultiplegenomes.RAST.CDS.1825.
- H2O + three disacharide linked murein units (tetrapeptide crosslinked tetrapeptide (A2pm->D-ala) & tetrapeptide corsslinked tetrapeptide (A2pm->D-ala)) (middle of chain) <-> three disacharide linked murein units (tetrapeptide crosslinked tetrapeptide (A2pm->D-ala), one uncrosslinked tetrapaptide) (middle of chain) in the cytosol_0. murein D,D-endopeptidase (murein4px4px4p) (periplasm), encoded by Latilactobacillus_curvatus_ELA214002__testmultiplegenomes.RAST.CDS.279 or Latilactobacillus_curvatus_ELA214002__testmultiplegenomes.RAST.CDS.996.
- ATP + 1,2-Diacyl-sn-glycerol didodecanoyl -> ADP + 1,2-didodecanoyl-sn-glycerol 3-phosphate in the cytosol_0. diacylglycerol kinase (n-C12:0) (EC 2.7.1.107), encoded by Latilactobacillus_curvatus_ELA214002__testmultiplegenomes.RAST.CDS.1714.
- CTP + 1,2-didodecanoyl-sn-glycerol 3-phosphate -> PPi + H+ + CDP-1,2-didodecanoylglycerol in the cytosol_0. CDP-diacylglycerol synthetase (n-C12:0) (EC 2.7.7.41), encoded by Latilactobacillus_curvatus_ELA214002__testmultiplegenomes.RAST.CDS.1458.
- H2O + cellobiose 6-phoshate -> D-Glucose + D-glucose-6-phosphate in the cytosol_0. 6 phospho beta D glucosyl 1 4 D glucose 6 phosphoglucohydrolase (EC 3.2.1.86), encoded by Latilactobacillus_curvatus_ELA214002__testmultiplegenomes.RAST.CDS.1238 or Latilactobacillus_curvatus_ELA214002__testmultiplegenomes.RAST.CDS.1610 or Latilactobacillus_curvatus_ELA214002__testmultiplegenomes.RAST.CDS.913 or Latilactobacillus_curvatus_ELA214002__testmultiplegenomes.RAST.CDS.1811.
- ATP + NH3 + Undecaprenyl-diphospho-N-acetylmuramoyl--N-acetylglucosamine-L-ala-D-glu-meso-2-6-diaminopimeloyl-D-ala-D-ala -> ADP + Phosphate + H+ + Undecaprenyl-diphospho-N-acetylmuramoyl-(N-acetylglucosamine)-L-alanyl-D-glutaminyl-meso-2,6-diaminopimeloyl-D-alanyl-D-alanine in the cytosol_0. Undecaprenyl-diphospho-N-acetylmuramoyl-(N-acetylglucosamine)- (EC 6.3.1.2), encoded by Latilactobacillus_curvatus_ELA214002__testmultiplegenomes.RAST.CDS.720.
- H2O + 5-Hydroxyisourate -> CO2 + H+ + Allantoin in the cytosol_0. rxn04133, encoded by unknown gene.
- 24 UDP-N-acetylglucosamine + Myristoyllipoteichoic acid (n=24), linked, unsubstituted <-> 24 UDP + Myristoyllipoteichoic acid (n=24), linked, N-acetyl-D-glucosamine in the cytosol_0. myristoyl-lipoteichoic acid synthesis (n=24), linked, N-acetylglucosamine substituted (EC 2.7.8.-), encoded by Latilactobacillus_curvatus_ELA214002__testmultiplegenomes.RAST.CDS.415.
- ATP + 1,2-Diisotetradecanoyl-sn-glycerol <-> ADP + 1,2-diisotetradecanoyl-sn-glycerol 3-phosphate in the cytosol_0. isotetradecanoyl-Diacylglycerol kinase (EC 2.7.1.107), encoded by Latilactobacillus_curvatus_ELA214002__testmultiplegenomes.RAST.CDS.1714.
- CTP + 1,2-diisotetradecanoyl-sn-glycerol 3-phosphate -> PPi + H+ + CDP-1,2-diisotetradecanoylglycerol in the cytosol_0. isotetradecanoyl-phosphatidate cytidylyltransferase (EC 2.7.7.41), encoded by Latilactobacillus_curvatus_ELA214002__testmultiplegenomes.RAST.CDS.1458.
- 24 UDP-N-acetylglucosamine + Isotetradecanoyllipoteichoic acid (n=24), linked, unsubstituted <-> 24 UDP + Isotetradecanoyllipoteichoic acid (n=24), linked, N-acetyl-D-glucosamine in the cytosol_0. isotetradecanoyl-lipoteichoic acid synthesis (n=24), linked, N-acetylglucosamine substituted (EC 2.7.8.-), encoded by Latilactobacillus_curvatus_ELA214002__testmultiplegenomes.RAST.CDS.415.
- ATP + 1,2-Diacyl-sn-glycerol ditetradecanoyl -> ADP + 1,2-ditetradecanoyl-sn-glycerol 3-phosphate in the cytosol_0. diacylglycerol kinase (n-C14:0) (EC 2.7.1.107), encoded by Latilactobacillus_curvatus_ELA214002__testmultiplegenomes.RAST.CDS.1714.
- CTP + 1,2-ditetradecanoyl-sn-glycerol 3-phosphate -> PPi + H+ + CDP-1,2-ditetradecanoylglycerol in the cytosol_0. CDP-diacylglycerol synthetase (n-C14:0) (EC 2.7.7.41), encoded by Latilactobacillus_curvatus_ELA214002__testmultiplegenomes.RAST.CDS.1458.
- ATP + 1,2-Diacyl-sn-glycerol dihexadec-9-enoyl -> ADP + 1,2-dihexadec-9-enoyl-sn-glycerol 3-phosphate in the cytosol_0. diacylglycerol kinase (n-C16:1) (EC 2.7.1.107), encoded by Latilactobacillus_curvatus_ELA214002__testmultiplegenomes.RAST.CDS.1714.
- CTP + 1,2-dihexadec-9-enoyl-sn-glycerol 3-phosphate -> PPi + H+ + CDP-1,2-dihexadec-9-enoylglycerol in the cytosol_0. CDP-diacylglycerol synthetase (n-C16:1) (EC 2.7.7.41), encoded by Latilactobacillus_curvatus_ELA214002__testmultiplegenomes.RAST.CDS.1458.
- 2 ATP + Reduced-Flavoproteins + 2 Cbi(II) <-> 3 H+ + 2 Triphosphate + 2 Adenosyl cobinamide + Oxidized-Flavoproteins in the cytosol_0. rxn42230_c0 (EC 2.5.1.17), encoded by Latilactobacillus_curvatus_ELA214002__testmultiplegenomes.RAST.CDS.1312.
- AMP + Triphosphate <-> ADP + PPi in the cytosol_0. adenylate kinase (Inorganic triphosphate), encoded by Latilactobacillus_curvatus_ELA214002__testmultiplegenomes.RAST.CDS.1349.
- NH3 + Glyoxalate -> H2O + Iminoglycine in the cytosol_0. RXN-13329, encoded by unknown gene.
- Enterobactin + fe3 -> Fe-enterochlin in the extracellular_0. enterobactin Fe(III) binding (spontaneous), encoded by unknown gene.
- Succinylbenzoyl-CoA -> CoA + 1-4-Dihydroxy-2-naphthoate in the cytosol_0. O-Succinylbenzoyl-CoA 1,4-dihydroxy-2-naphthoate-lyase (EC 4.1.3.36), encoded by unknown gene.
- Isochorismate + 2-Oxoglutarate + H+ -> CO2 + Pyruvate + SHCHC in the cytosol_0. menaquinone biosynthesis protein related (EC 2.5.1.64, 4.1.1.71, 4.1.3.-), encoded by unknown gene.
- 2 2-Octaprenylphenol + O2 -> 2 2-Octaprenyl-6-hydroxyphenol in the cytosol_0. 2-octaprenylphenol hydroxylase, encoded by unknown gene.
- Phosphate + Maltoheptaose -> Maltohexaose + Glucose-1-phosphate in the cytosol_0. Maltodextrin phosphorylase (maltoheptaose), encoded by unknown gene.
- 2-Demethylmenaquinone 8 + S-Adenosyl-L-methionine -> S-Adenosyl-homocysteine + Menaquinone 8 + H+ in the cytosol_0. S-adenosylmethione:2-demethylmenaquinone methyltransferase, encoded by unknown gene.
- NADH + H+ + Menaquinone 8 -> NAD + Menaquinol 8 in the cytosol_0. NADH dehydrogenase (menaquinone-8 & 0 protons) (EC 1.6.5.3), encoded by Latilactobacillus_curvatus_ELA214002__testmultiplegenomes.RAST.CDS.915 or Latilactobacillus_curvatus_ELA214002__testmultiplegenomes.RAST.CDS.1943.
- L-Lactate + Menaquinone 8 -> Pyruvate + Menaquinol 8 in the cytosol_0. L-Lactate dehydrogenase (menaquinone) (EC 1.1.2.3), encoded by Latilactobacillus_curvatus_ELA214002__testmultiplegenomes.RAST.CDS.1380.
- ATP + heptosyl-heptosyl-kdo2-lipidA -> phospho-heptosyl-heptosyl-kdo2-lipidA + ADP + 4 H+ in the cytosol_0. LPS heptose kinase I (LPS core synthesis), encoded by unknown gene.
- phospho-heptosyl-heptosyl-kdo2-lipidA + ADP-L-glycero-D-manno-heptose -> heptosyl-phospho-heptosyl-heptosyl-kdo2-lipidA + ADP in the cytosol_0. heptosyltransferase III (LPS core synthesis), encoded by unknown gene.
- ATP + heptosyl-phospho-heptosyl-heptosyl-kdo2-lipidA -> phospho-heptosyl-phospho-heptosyl-heptosyl-kdo2-lipidA + H+ + ADP in the cytosol_0. LPS heptose kinase II (LPS core synthesis), encoded by unknown gene.
- CMP-KDO + phospho-heptosyl-phospho-heptosyl-heptosyl-kdo2-lipidA -> CMP + kdo-phospho-heptosyl-phospho-heptosyl-heptosyl-kdo2-lipidA + H+ in the cytosol_0. 3-deoxy-D-manno-octulosonic acid transferase III (LPS core biosynthesis), encoded by unknown gene.
- 4 H+ + kdo-phospho-heptosyl-phospho-heptosyl-heptosyl-kdo2-lipidA + dTDP-rhamnose -> inner core oligosaccharide lipid A + dTDP in the cytosol_0. rhamnosyltransferase I (LPS core biosynthesis), encoded by unknown gene.
- UDP-glucose + inner core oligosaccharide lipid A -> glucosyl-inner core oligosaccharide lipid A + 4 H+ + UDP in the cytosol_0. glucosyltransferase I (LPS core synthesis), encoded by unknown gene.
- UDP-glucose + glucosyl-inner core oligosaccharide lipid A -> galactosyl-glucosyl-inner core oligosaccharide lipid A + UDP in the cytosol_0. galactosyltransferase I (LPS core synthesis), encoded by unknown gene.
- galactosyl-glucosyl-inner core oligosaccharide lipid A + UDP-glucose -> glucosyl-galactosyl-glucosyl-inner core oligosaccharide lipid A + UDP in the cytosol_0. glucosyltransferase II (LPS core synthesis), encoded by unknown gene.
- UDP-glucose + glucosyl-galactosyl-glucosyl-inner core oligosaccharide lipid A -> glucosyl-glucosyl-galactosyl-glucosyl-inner core oligosaccharide lipid A + UDP in the cytosol_0. glucosyltransferase III (LPS core synthesis), encoded by unknown gene.
- ADP-L-glycero-D-manno-heptose + glucosyl-glucosyl-galactosyl-glucosyl-inner core oligosaccharide lipid A -> core oligosaccharide lipid A + ADP in the cytosol_0. heptosyltransferase IV (LPS core synthesis), encoded by unknown gene.
- Adenosine 3-5-bisphosphate + H2O -> AMP + Phosphate in the cytosol_0. Adenosine 3 5 bisphosphate 3 phosphohydrolase (EC 3.1.3.7), encoded by unknown gene.